One subsystem of YH_bin_16_pep (JianfengLiu1/Biohydrogen_GEMs_iMeta), a genome-scale metabolic model of an organism or community that the file does not name: 22 reactions and 9 genes.
The model file names no subsystems; reactions are grouped by the subsystem or pathway that their identifiers have in BiGG, VMH, KEGG or MetaCyc, so a group may be only a fragment of its pathway.

- Acetaldehyde [extracellular space] ⇌ Acetaldehyde [cytosol]. Acetaldehyde reversible transport, spontaneous (no gene).
- L-Alanine [extracellular space] + H+ [extracellular space] → L-Alanine [cytosol] + H+ [cytosol]. L alanine reversible transport via proton symport, encoded by YH_bin_16_GM000270.
- L-Alanine [extracellular space] + Sodium [extracellular space] → L-Alanine [cytosol] + Sodium [cytosol]. Alanine-Sodium symporter, encoded by YH_bin_16_GM000270.
- D-Aspartate [cytosol] ⇌ D-Aspartate [extracellular space]. D-aspartate transport, extracellular, no gene assigned.
- Benzoate [extracellular space] ⇌ Benzoate [cytosol]. Benzoate transport (diffusion), spontaneous (no gene).
- CO2 [extracellular space] ⇌ CO2 [cytosol]. CO2 transporter via diffusion, spontaneous (no gene).
- ATP [cytosol] + Deoxyribose [extracellular space] + H2O [cytosol] → ADP [cytosol] + Deoxyribose [cytosol] + H+ [cytosol] + Phosphate [cytosol]. Deoxyribose transport via ABC system, encoded by YH_bin_16_GM000357.
- Fe2+ [extracellular space] → Fe2+ [cytosol]. Iron  II  transport, encoded by YH_bin_16_GM000141.
- Glycine [extracellular space] + H+ [extracellular space] → Glycine [cytosol] + H+ [cytosol]. Glycine reversible transport via proton symport, encoded by YH_bin_16_GM000270.
- Glycine [extracellular space] + Sodium [extracellular space] → Glycine [cytosol] + Sodium [cytosol]. Glycine transport via sodium symport, encoded by YH_bin_16_GM000948.
- H2O [extracellular space] ⇌ H2O [cytosol]. H2O transport via diffusion, spontaneous (no gene).
- H+ [extracellular space] + Potassium [extracellular space] → H+ [cytosol] + Potassium [cytosol]. Potassium reversible transport  via proton symport, encoded by YH_bin_16_GM000023.
- Calcium [extracellular space] + Potassium [extracellular space] + 4 Sodium [cytosol] ⇌ Calcium [cytosol] + Potassium [cytosol] + 4 Sodium [extracellular space]. Na+/Ca2+-K+ exchange, no gene assigned.
- H+ [extracellular space] + Sodium [cytosol] → H+ [cytosol] + Sodium [extracellular space]. Sodium proton antiporter  HNA is 11, encoded by YH_bin_16_GM000126 or YH_bin_16_GM000251 or YH_bin_16_GM001644.
- Nicotinamide [extracellular space] ⇌ Nicotinamide [cytosol]. Nicotinamide acid uptake, no gene assigned.
- Octadecenoate (n-C18:1) [extracellular space] ⇌ Octadecenoate (n-C18:1) [cytosol]. Octadecenoate  n C181  transport in via uniport, no gene assigned.
- H+ [extracellular space] + L-Proline [extracellular space] → H+ [cytosol] + L-Proline [cytosol]. L proline reversible transport via proton symport, encoded by YH_bin_16_GM000997.
- Sodium [extracellular space] + L-Proline [extracellular space] → Sodium [cytosol] + L-Proline [cytosol]. Na+/Proline-L symporter, encoded by YH_bin_16_GM000997.
- H+ [extracellular space] + Spermidine [cytosol] → H+ [cytosol] + Spermidine [extracellular space]. Spermidine transport in via proton antiport, no gene assigned.
- H+ [extracellular space] + Thiamin [extracellular space] → H+ [cytosol] + Thiamin [cytosol]. Thiamine transport in via proton symport, no gene assigned.
- Thiosulfate [extracellular space] ⇌ Thiosulfate [cytosol]. Thiosulfate transport, extracellular, no gene assigned.
- 2 H+ [cytosol] + Sulfate [cytosol] ⇌ 2 H+ [extracellular space] + Sulfate [extracellular space]. Sulfate transport, extracellular, no gene assigned.

Subsystem: Transport, extracellular